Parageobacillus_toebii_MAG_02_testmultiplegenomes (TheMEMOLab/SalmonMicrobialGenomeAtlas_SMGA): Tyrosine metabolism
Organism: Parageobacillus toebii
9 reactions and 10 genes.

1. 3,4-dihydroxyphenylacetate 2,3-dioxygenase, EC 1.13.11.15
   (3,4-dihydroxyphenyl)acetate + O2 → 5-Carboxymethyl-2-hydroxymuconate semialdehyde + H+  (cytosol)
   Genes: Parageobacillus_toebii_MAG_02__testmultiplegenomes.RAST.CDS.1780

2. 4 carboxy 2 hydroxymuconate 6 semialdehyde dehydrogenase
   5-Carboxymethyl-2-hydroxymuconate semialdehyde + H2O + NAD+ → 5-Carboxymethyl-2-hydroxymuconate + 2 H+ + NADH  (cytosol)
   Genes: Parageobacillus_toebii_MAG_02__testmultiplegenomes.RAST.CDS.3169

3. 5 carboxymethyl 2 hydroxymuconate delta isomerase
   5-Carboxymethyl-2-hydroxymuconate ⇌ 5-Carboxy-2-oxohept-3-enedioate  (cytosol)
   Genes: Parageobacillus_toebii_MAG_02__testmultiplegenomes.RAST.CDS.3168

4. 5 carboxy 2 oxohept 3 enedioate decarboxylation
   5-Carboxy-2-oxohept-3-enedioate + H+ → 2-Hydroxyhepta-2-4-dienedioate + CO2  (cytosol)
   Genes: (Parageobacillus_toebii_MAG_02__testmultiplegenomes.RAST.CDS.1776 or Parageobacillus_toebii_MAG_02__testmultiplegenomes.RAST.CDS.3167) or Parageobacillus_toebii_MAG_02__testmultiplegenomes.RAST.CDS.1776

5. 2-hydroxyhepta-2,4-diene-1,7-dioate isomerase
   2-Hydroxyhepta-2-4-dienedioate ⇌ 2-Oxohept-3-ene-1,7-dioate  (cytosol)
   Genes: Parageobacillus_toebii_MAG_02__testmultiplegenomes.RAST.CDS.3167 or Parageobacillus_toebii_MAG_02__testmultiplegenomes.RAST.CDS.1776

6. Fumarylacetoacetase, EC 3.7.1.2
   4-fumarylacetoacetate(2-) + H2O → Acetoacetate + Fumarate + H+  (cytosol)
   Genes: Parageobacillus_toebii_MAG_02__testmultiplegenomes.RAST.CDS.40

7. prephenate dehydrogenase, EC 1.3.1.12
   NAD+ + Prephenate → 3-(4-hydroxyphenyl)pyruvate + CO2 + NADH  (cytosol)
   Genes: Parageobacillus_toebii_MAG_02__testmultiplegenomes.RAST.CDS.2384 or Parageobacillus_toebii_MAG_02__testmultiplegenomes.RAST.CDS.2385

8. Tyrosine Transaminase, EC 2.6.1.1, 2.6.1.5, 2.6.1.57
   2-Oxoglutarate + L-tyrosine ⇌ 3-(4-hydroxyphenyl)pyruvate + L-glutamate  (cytosol)
   Genes: Parageobacillus_toebii_MAG_02__testmultiplegenomes.RAST.CDS.2709 or (Parageobacillus_toebii_MAG_02__testmultiplegenomes.RAST.CDS.2383 and Parageobacillus_toebii_MAG_02__testmultiplegenomes.RAST.CDS.2383)

9. PrephenateNADP+ oxidoreductase(decarboxylating), EC 1.3.1.13
   NADP+ + Prephenate → 3-(4-hydroxyphenyl)pyruvate + CO2 + NADPH  (cytosol)
   Genes: Parageobacillus_toebii_MAG_02__testmultiplegenomes.RAST.CDS.2384

Genes: Parageobacillus_toebii_MAG_02__testmultiplegenomes.RAST.CDS.3169, Parageobacillus_toebii_MAG_02__testmultiplegenomes.RAST.CDS.1776, Parageobacillus_toebii_MAG_02__testmultiplegenomes.RAST.CDS.3167, Parageobacillus_toebii_MAG_02__testmultiplegenomes.RAST.CDS.3168, Parageobacillus_toebii_MAG_02__testmultiplegenomes.RAST.CDS.1780, Parageobacillus_toebii_MAG_02__testmultiplegenomes.RAST.CDS.40, Parageobacillus_toebii_MAG_02__testmultiplegenomes.RAST.CDS.2384, Parageobacillus_toebii_MAG_02__testmultiplegenomes.RAST.CDS.2385, Parageobacillus_toebii_MAG_02__testmultiplegenomes.RAST.CDS.2709, Parageobacillus_toebii_MAG_02__testmultiplegenomes.RAST.CDS.2383